A KEGG organism pathway
Organism: Candidatus Pantoea carbekii (Prokaryotes > Bacteria > Enterobacteria > Pantoea)
The steps and any description are KEGG's general ones. This genome's genes are matched to them by orthology.

## Reactions
* Enzyme N6-(dihydrolipoyl)lysine => Enzyme N6-(lipoyl)lysine. Enzyme N6-(dihydrolipoyl)lysine + NAD+ <=> Enzyme N6-(lipoyl)lysine + NADH + H+ (R07618, EC 1.8.1.4). Catalysed by dihydrolipoyl dehydrogenase: lpdA (HHS_04630).

This pathway is Valine, leucine and isoleucine degradation - Candidatus Pantoea carbekii.
KEGG pathway hhs00280
Class: Metabolism > Amino acid metabolism
